One subsystem of lane122s000601_bin.10.s (franciscozorrilla/soil_auxo), a genome-scale metabolic model of an organism or community that the file does not name: 13 reactions and 12 genes.
The model file names no subsystems; reactions are grouped by the subsystem or pathway that their identifiers have in BiGG, VMH, KEGG or MetaCyc, so a group may be only a fragment of its pathway.

1. Alanyl aminopeptidase (cys-gly), EC 3.4.11.1, 3.4.11.2, 3.4.11.23, 3.4.13.-, 3.4.13.18
   Cys Gly + H2O -> L-Cysteine + Glycine  (cytosol)
   Genes: NODE_200_length_6665_cov_1_292046_6 or NODE_40_length_23688_cov_2_407183_4 or NODE_60_length_18545_cov_2_841889_3
   Rhea 28783, 28784; KEGG R00899; MetaNetX MNXR95828

2. Cysteine Desulfhydrase, EC 4.4.1.1, 4.4.1.28, 4.4.1.8
   L-Cysteine + H2O -> Hydrogen sulfide + Ammonium + Pyruvate  (cytosol)
   Genes: NODE_19_length_31675_cov_2_527470_15 or NODE_32_length_25294_cov_2_970456_2 or NODE_99_length_13474_cov_2_137717_10
   Rhea 24931, 24932; KEGG R00782; MetaNetX MNXR96994

3. Cysteine synthase, EC 2.5.1.47, 2.5.1.65
   O-Acetyl-L-serine + Hydrogen sulfide -> Acetate + L-Cysteine + H+  (cytosol)
   Genes: NODE_63_length_18256_cov_3_611420_28
   Rhea 14829, 14830; KEGG R00897; MetaNetX MNXR97007

4. Cysteine desulfurase
   L-Cysteine <-> L-Alanine + Sulfur  (cytosol)
   Genes: NODE_200_length_6665_cov_1_292046_6
   MetaNetX MNXR138195

5. D-cysteine desulfhydrase, EC 4.4.1.15
   D-Cysteine + H2O -> Hydrogen sulfide + Ammonium + Pyruvate  (cytosol)
   Genes: NODE_32_length_25294_cov_2_970456_2
   Rhea 11268, 11269; KEGG R01874; MetaNetX MNXR96992

6. Sulfate adenyltransferase, EC 2.7.7.4
   ATP + GTP + H2O + Sulfate -> Adenosine 5'-phosphosulfate + GDP + Phosphate + Diphosphate  (cytosol)
   Genes: NODE_8_length_46551_cov_2_922473_5
   MetaNetX MNXR104241

7. Adenylyl-sulfate kinase, EC 2.7.1.25
   Adenosine 5'-phosphosulfate + ATP -> ADP + H+ + 3'-Phosphoadenylyl sulfate  (cytosol)
   Rhea 24152, 24153; KEGG R00509; MetaNetX MNXR95159

8. Phosphoadenylyl-sulfate reductase (thioredoxin), EC 1.8.4.8
   3'-Phosphoadenylyl sulfate + Reduced thioredoxin -> 2 H+ + Adenosine 3',5'-bisphosphate + Sulfite + Oxidized thioredoxin  (cytosol)
   Genes: NODE_173_length_8620_cov_2_109095_13 or NODE_75_length_17376_cov_2_524077_14
   KEGG R02021; MetaNetX MNXR102376

9. 3',5'-bisphosphate nucleotidase, EC 3.1.3.7, 3.1.3.97
   H2O + Adenosine 3',5'-bisphosphate -> AMP + Phosphate  (cytosol)
   Genes: NODE_47_length_22445_cov_2_383673_8
   Rhea 10040, 10041; KEGG R00188; MetaNetX MNXR96321

10. Serine O-acetyltransferase, EC 2.3.1.30
   Acetyl-CoA + L-Serine <-> O-Acetyl-L-serine + CoA  (cytosol)
   Genes: NODE_63_length_18256_cov_3_611420_27
   Rhea 24560, 24561; KEGG R00586; MetaNetX MNXR104275

11. Cysteine synthase  Thiosulfate, EC 2.5.1.47, 2.5.1.49, 4.2.99.8
   O-Acetyl-L-serine + Reduced thioredoxin + Thiosulfate -> Acetate + L-Cysteine + H+ + Sulfite + Oxidized thioredoxin  (cytosol)
   KEGG R04859; MetaNetX MNXR95636

12. O-acetyl-L-serine sulfhydrylase, EC 2.5.1.47
   O-Acetyl-L-serine + Thiosulfate -> Acetate + S-Sulfo-L-cysteine  (cytosol)
   Genes: NODE_63_length_18256_cov_3_611420_28
   Rhea 30891, 30892; KEGG R03132; MetaNetX MNXR95415

13. S-sulfo-L-cysteine sulfite lyase
   2 Reduced glutathione + S-Sulfo-L-cysteine -> L-Cysteine + Oxidized glutathione + H+ + Sulfite  (cytosol)
   MetaNetX MNXR104299

Genes: NODE_200_length_6665_cov_1_292046_6, NODE_40_length_23688_cov_2_407183_4, NODE_60_length_18545_cov_2_841889_3, NODE_47_length_22445_cov_2_383673_8, NODE_32_length_25294_cov_2_970456_2, NODE_19_length_31675_cov_2_527470_15, NODE_99_length_13474_cov_2_137717_10, NODE_63_length_18256_cov_3_611420_28, NODE_173_length_8620_cov_2_109095_13, NODE_75_length_17376_cov_2_524077_14, NODE_8_length_46551_cov_2_922473_5, NODE_63_length_18256_cov_3_611420_27

Subsystem: Cysteine Metabolism